One subsystem of Path2Models BMID000000142670, a genome-scale metabolic model of Blattabacterium sp. (Blaberus giganteus): 1 reaction and 2 genes.
The model assigns no subsystems; reactions are grouped by the KEGG pathway of their KEGG reaction, so a group may be only a fragment of its pathway. Arrows are two-way because the pipeline did not curate directions.

1. L-glutamate:NAD+ oxidoreductase (deaminating), EC 1.4.1.2, 1.4.1.3, 1.4.1.4
   H2O + NAD(+) + L-glutamate <=> H(+) + NADH(2-) + NH4(+) + 2-oxoglutarate  (intracellular)
   Genes: BGIGA_505 or BGIGA_279
   KEGG R00243

Subsystem: Taurine and hypotaurine metabolism